One subsystem of Lactobacillus rhamnosus LOCK908 (Tjmoutinho/Lactobacillus), a genome-scale metabolic model of Lacticaseibacillus rhamnosus: 6 reactions and 1 gene.
The model file names no subsystems; reactions are grouped by the subsystem or pathway that their identifiers have in BiGG, VMH, KEGG or MetaCyc, so a group may be only a fragment of its pathway.

1. Hexanoyl-CoA:acetyl-CoA C-acyltransferase, EC 2.3.1.16
   Acetyl-CoA + Hexanoyl-CoA <-> CoA + 3-Oxooctanoyl-CoA  (cytosol)
   Genes: 1318634_._3_._peg_._1835

2. Octanoyl-CoA:acetyl-CoA C-acyltransferase, EC 2.3.1.16
   Acetyl-CoA + Octanoyl-CoA <-> CoA + 3-Oxodecanoyl-CoA  (cytosol)
   Genes: 1318634_._3_._peg_._1835

3. myristoyl-CoA:acetylCoA C-myristoyltransferase, EC 2.3.1.155, 2.3.1.16
   Acetyl-CoA + Myristoyl-CoA <-> CoA + 3-Oxopalmitoyl-CoA  (cytosol)
   Genes: 1318634_._3_._peg_._1835

4. Decanoyl-CoA:acetyl-CoA C-acyltransferase, EC 2.3.1.16
   Acetyl-CoA + Decanoyl-CoA <-> CoA + 3-Oxododecanoyl-CoA  (cytosol)
   Genes: 1318634_._3_._peg_._1835

5. butanoyl-CoA:acetyl-CoA C-butanoyltransferase, EC 2.3.1.16, 2.3.1.9
   Acetyl-CoA + Butyryl-CoA <-> CoA + 3-Oxohexanoyl-CoA  (cytosol)
   Genes: 1318634_._3_._peg_._1835 or 1318634_._3_._peg_._1835

6. Lauroyl-CoA:acetyl-CoA C-acyltransferase, EC 2.3.1.16
   Acetyl-CoA + Lauroyl-CoA <-> CoA + 3-Oxotetradecanoyl-CoA  (cytosol)
   Genes: 1318634_._3_._peg_._1835

Subsystem: Fatty acid elongation